Edwardsiella_ictaluri_Metacyc (JunGeng/Microbiota-D3): heterolactic fermentation
Organism: Edwardsiella ictaluri
13 reactions and 15 genes.

reaction | equation | compartment | EC | gene rule | PMID
RXN-15513: 2,3-bisphosphoglycerate-dependent phosphoglycerate mutase | 2-phospho-D-glycerate ⇌ 3-phospho-D-glycerate | system | 5.4.2.11 | gpmA [WP_015872110.1] | -
PHOSGLYPHOS-RXN: phosphoglycerate kinase;3-phosphoglycerate kinase | ATP + 3-phospho-D-glycerate ⇌ ADP + 3-phospho-D-glyceroyl-phosphate | system | 2.7.2.3 | pgk [WP_015872578.1] | -
GAPOXNPHOSPHN-RXN: glyceraldehyde-3-phosphate dehydrogenase;NAD-dependent glyceraldehyde-3-phosphate dehydrogenase;NAD+-dependent glyceraldehyde-3-phosphate dehydrogenase;glyceraldehyde 3-phosphate dehydrogenase | D-glyceraldehyde 3-phosphate + NAD+ + phosphate ⇌ 3-phospho-D-glyceroyl-phosphate + NADH + H+ | system | 1.2.1.12 | gapA [WP_015870981.1] | -
GLUCOKIN-RXN: glucokinase;alpha-D-glucopyranose 6-kinase;ATP:D-glucose 6-phosphotransferase;hexokinase | ATP + D-Glucose → ADP + D-glucose-6-phosphate + H+ | system | 2.7.1.1, 2.7.1.2 | glk [WP_015870633.1] or mlc [WP_015871378.1] or nagC [WP_015872165.1] | -
GLU6PDEHYDROG-RXN: glucose-6-phosphate dehydrogenase;glucose-6-phosphate 1-dehydrogenase;NADP+-dependent glucose-6-phosphate dehydrogenase | D-glucose-6-phosphate + NADP+ → 6-phospho D-glucono-1,5-lactone + NADPH + H+ | system | 1.1.1.49 | zwf [WP_015870948.1] | -
PGLUCISOM-RXN: phosphohexose isomerase;phosphoglucose isomerase;glucose-6-phosphate isomerase;Glucose-6-phosphate isomerase;glucose 6-phosphate isomerase | D-glucose-6-phosphate ⇌ beta-D-fructofuranose 6-phosphate | system | 5.3.1.9 | pgi [WP_015869663.1] | -
ALCOHOL-DEHYDROG-RXN: alcohol dehydrogenase;ethanol dehydrogenase;NAD-dependent alcohol dehydrogenase;ethanol:NAD+ oxidoreductase | ethanol + NAD+ ⇌ acetaldehyde + NADH + H+ | system | 1.1.1.1 | adhE [WP_015871002.1] | -
ACETALD-DEHYDROG-RXN: acetaldehyde dehydrogenase (acylating);acetaldehyde dehydrogenase (acetylating);acylating aldehyde dehydrogenase | acetaldehyde + CoA + NAD+ ⇌ acetyl-CoA + NADH + H+ | system | 1.2.1.10 | adhE [WP_015871002.1] | -
PHOSACETYLTRANS-RXN: phosphate acetyltransferase;phosphotransacetylase | acetyl-CoA + phosphate ⇌ acetyl phosphate + CoA | system | 2.3.1.8 | pta [WP_015871966.1] | -
2PGADEHYDRAT-RXN: enolase;phosphoglycerate enolase;phosphopyruvate hydratase | 2-phospho-D-glycerate ⇌ phosphoenolpyruvate + H2O | system | 4.2.1.11 | eno [WP_015872265.1] | -
PEPDEPHOS-RXN: pyruvate kinase | ADP + phosphoenolpyruvate + H+ → ATP + pyruvate | system | 2.7.1.40 | pyk [WP_015870946.1] or pykF [WP_015871168.1] | -
DLACTDEHYDROGNAD-RXN: D-lactate dehydrogenase | NADH + H+ + pyruvate → (R)-lactate + NAD+ | system | 1.1.1.28 | DB741_RS08765 [WP_015871258.1] | -
RIBULP3EPIM-RXN: ribulose-phosphate 3-epimerase;ribulose phosphate 3-epimerase;pentose-5-phosphate 3-epimerase | D-ribulose 5-phosphate ⇌ D-xylulose 5-phosphate | system | 5.1.3.1 | rpe [WP_015872789.1] | -